One subsystem of AGORA2 Helicobacter pylori Shi112, a genome-scale metabolic model of Helicobacter pylori Shi112, version 2.01: 4 reactions and 3 genes.
Reactions are grouped by the subsystem they have in other AGORA2 strains.

reaction | equation | compartment | EC | gene rule | PMID
GTP:alpha-D-glucose-1-phosphate guanylyltransferase | D-Glucose 1-phosphate + GTP + H+ → GDP-glucose + Diphosphate | cytoplasm | - | HPSH112_RS01400 or WP_000584031.1 | -
Glucose-1-Phosphate Thymidylyltransferase | dTTP + D-Glucose 1-phosphate + H+ → dTDP-glucose(2-) + Diphosphate | cytoplasm | 2.7.7.24 | - | -
DTDPglucose 4, 6-Dehydratase | dTDP-glucose(2-) → dTDP-4-dehydro-6-deoxy-alpha-D-glucose(2-) + H2O | cytoplasm | 4.2.1.46 | - | -
UDP-4-amino-4-deoxy-L-arabinose--oxoglutarate aminotransferase | L-glutamate + UDP-4-ketopentose ⇌ 2-Oxoglutarate + UDP-4-amino-4-deoxy-L-arabinose | cytoplasm | - | WP_000657233.1 | -

Genes: HPSH112_RS01400, WP_000584031.1, WP_000657233.1

Subsystem: Nucleotide sugar metabolism